195.3313 (emmamglass/PATHGENN): Citrate cycle (TCA cycle)
Organism: Campylobacter coli
10 reactions and 14 genes.
The model file names no subsystems; reactions are grouped by the subsystem or pathway that their identifiers have in BiGG, VMH, KEGG or MetaCyc, so a group may be only a fragment of its pathway.
Gene identifiers with a prefix, such as ccc:G157_05995, appear to be sequence matches in KEGG and can belong to other species.

1. Succinate Thiokinase, EC 6.2.1.5
   CoA + Succinate + ATP ⇌ Succinyl-CoA + ADP + Phosphate  (cytosol)
   Genes: ccc:G157_05995 or ccq:N149_0522

2. Complex_II, EC 1.3.5.1
   Q + Succinate ⇌ QH2 + Fumarate  (cytosol)
   Genes: ccq:N149_0407 or cvo:CVOL_0393 or ccc:G157_06595 or ccc:G157_06600

3. Fumarate Hydratase, EC 4.2.1.2
   L-Malate ⇌ H2O + Fumarate  (cytosol)
   Genes: ccc:G157_02005 or ccv:CCV52592_0433

4. Malate Dehydrogenase (Nad), EC 1.1.1.299, 1.1.1.37
   NAD + L-Malate ⇌ NADH + Oxaloacetate + H+  (cytosol)
   Genes: ccq:N149_0521

5. Citrate Synthase, EC 2.3.3.1, 2.3.3.16, 2.3.3.3
   H2O + Acetyl-CoA + Oxaloacetate → CoA + H+ + Citrate  (cytosol)
   Genes: ccq:N149_1634

6. Aconitate Hydratase, EC 4.2.1.3, 4.2.1.4
   Citrate ⇌ H2O + cis-Aconitate  (cytosol)
   Genes: ccq:N149_0775

7. Aconitate Hydratase, Cytoplasmic, Putative / Citrate Hydro-Lyase/Aconitase, Putative, EC 4.2.1.3
   H2O + cis-Aconitate ⇌ Isocitrate  (cytosol)
   Genes: ccq:N149_0775

8. Isocitrate:Nadp+ Oxidoreductase, EC 1.1.1.42
   Isocitrate + NADP ⇌ NADPH + H+ + Oxalosuccinate  (cytosol)
   Genes: ccoi:YSU_06210

9. IDH (ambiguous), EC 1.1.1.42, 4.1.1.-
   Oxalosuccinate + H+ → CO2 + 2-Oxoglutarate  (cytosol)
   Genes: ccoi:YSU_06210

10. Pyruvic Carboxylase, EC 6.4.1.1
   ATP + Pyruvate + H2CO3 → ADP + Phosphate + Oxaloacetate + H+  (cytosol)
   Genes: ccf:YSQ_04560 or ccol:BN865_10940

Genes: ccc:G157_05995, ccq:N149_0522, ccoi:YSU_06210, ccq:N149_0407, cvo:CVOL_0393, ccc:G157_06595, ccc:G157_06600, ccq:N149_0775, ccq:N149_0521, ccc:G157_02005, ccv:CCV52592_0433, ccq:N149_1634, ccf:YSQ_04560, ccol:BN865_10940